Path2Models BMID000000142429: Folate biosynthesis
Organism: Helicobacter pylori (strain v225d)
19 reactions and 13 genes.
The model assigns no subsystems; reactions are grouped by the KEGG pathway of their KEGG reaction, so a group may be only a fragment of its pathway. Arrows are two-way because the pipeline did not curate directions.

reaction | equation | compartment | EC | gene rule | PMID
chorismate:L-glutamine aminotransferase | chorismate(2-) + L-glutamine zwitterion <=> 4-amino-4-deoxychorismate(1-) + L-glutamate | intracellular | 2.6.1.85 | HPV225_0311 | -
4-amino-4-deoxychorismate pyruvate-lyase | H(+) + pyruvate + 4-aminobenzoate <=> 4-amino-4-deoxychorismate(1-) | intracellular | 4.1.3.38 | HPV225_0311 | -
Tetrahydrofolyl-[Glu](n):L-glutamate gamma-ligase (ADP-forming) | Tetrahydrofolyl-[Glu](n) + ATP + L-glutamate <=> Tetrahydrofolyl-[Glu](n) + ADP + phosphate | intracellular | 6.3.2.17 | HPV225_1591 | -
Tetrahydrofolate:L-glutamate gamma-ligase (ADP-forming) | ATP + (6S)-5,6,7,8-tetrahydrofolate + L-glutamate <=> a tetrahydrofolate-glutamate + ADP + phosphate | intracellular | 6.3.2.17 | HPV225_1591 | -
7,8-dihydropteroate:L-glutamate ligase (ADP-forming) | H(+) + dihydrofolate(2-) + ADP + phosphate <=> ATP + L-glutamate + 7,8-dihydropteroate | intracellular | 6.3.2.12, 6.3.2.17 | HPV225_1591 | -
2-amino-4-hydroxy-6-hydroxymethyl-7,8-dihydropteridine-diphosphate:4-aminobenzoate 2-amino-4-hydroxydihydropteridine-6-methenyltransferase | 2-Amino-4-hydroxy-6-hydroxymethyl-7,8-dihydropteridine diphosphate + 4-aminobenzoate <=> diphosphate(3-) + 7,8-dihydropteroate | intracellular | 2.5.1.15 | HPV225_1265 | -
2-amino-4-hydroxy-6-hydroxymethyl-7,8-dihydropteridine:4-aminobenzoate 2-amino-4-hydroxydihydropteridine-6-methenyltransferase | H2O + 7,8-dihydropteroate <=> 4-aminobenzoate + 2-amino-6-(hydroxymethyl)-7,8-dihydropteridin-4-ol | intracellular | 2.5.1.15 | HPV225_1265 | -
ATP:2-amino-4-hydroxy-6-hydroxymethyl-7,8-dihydropteridine 6'-pyrophosphotransferase | H(+) + 2-Amino-4-hydroxy-6-hydroxymethyl-7,8-dihydropteridine diphosphate + AMP <=> ATP + 2-amino-6-(hydroxymethyl)-7,8-dihydropteridin-4-ol | intracellular | 2.7.6.3 | HPV225_0432 | -
2-amino-4-hydroxy-6-(D-erythro-1,2,3-trihydroxypropyl)-7,8-dihydropteridine glycolaldehyde-lyase | 7,8-dihydroneopterin <=> glycolaldehyde + 2-amino-6-(hydroxymethyl)-7,8-dihydropteridin-4-ol | intracellular | 4.1.2.25 | HPV225_1504 | -
GTP 8,9-lyase (cyclic pyranopterin monophosphate-forming) | H2O + GTP <=> diphosphate(3-) + cyclic pyranopterin monophosphate hydrate | intracellular | 4.1.99.18 | HPV225_0779 or HPV225_0812 | -
R09395 | cyclic pyranopterin monophosphate hydrate + 2 a sulfur acceptor <=> Molybdopterin | intracellular | - | HPV225_0814 or HPV225_0815 | -
GTP 8,9-hydrolase | H(+) + H2O + GTP <=> Formamidopyrimidine nucleoside triphosphate | intracellular | 3.5.4.16 | HPV225_0948 | -
formamidopyrimidine nucleoside triphosphate amidohydrolase | H2O + Formamidopyrimidine nucleoside triphosphate <=> 2 H(+) + formate + triaminopyrimidine triphosphate | intracellular | 3.5.4.16 | HPV225_0948 | -
2,5-Diaminopyrimidine nucleoside triphosphate mutase | H(+) + triaminopyrimidine triphosphate <=> 2,5-Diamino-6-(5'-triphosphoryl-3',4'-trihydroxy-2'-oxopentyl)- amino-4-oxopyrimidine | intracellular | 3.5.4.16 | HPV225_0948 | -
2-Amino-4-hydroxy-6-(erythro-1,2,3-trihydroxypropyl) dihydropteridine triphosphate hydrolase | H(+) + H2O + 7,8-dihydroneopterin 3'-triphosphate(4-) <=> 2,5-Diamino-6-(5'-triphosphoryl-3',4'-trihydroxy-2'-oxopentyl)- amino-4-oxopyrimidine | intracellular | 3.5.4.16 | HPV225_0948 | -
7-carboxy-7-carbaguanine:ammonia ligase (ADP-forming) | H(+) + H2O + 7-cyano-7-deazaguanine + ADP + phosphate <=> NH4(+) + ATP + 7-carboxy-7-deazaguanine | intracellular | 6.3.4.20 | HPV225_0648 | -
7-aminomethyl-7-carbaguanine:NADP+ oxidoreductase | 3 H(+) + 7-cyano-7-deazaguanine + 2 NADPH <=> 7-ammoniomethyl-7-deazaguanine + 2 NADP(+) | intracellular | 1.7.1.13 | HPV225_1434 | -
2-amino-4-hydroxy-6-(erythro-1,2,3-trihydroxypropyl) dihydropteridine triphosphate lyase | H(+) + triphosphate(4-) + 6-pyruvoyl-5,6,7,8-tetrahydropterin <=> H(+) + 7,8-dihydroneopterin 3'-triphosphate(4-) | intracellular | 4.2.3.12 | HPV225_0952 | -
7,8-dihydroneopterin 3'-triphosphate acetaldehyde-lyase (6-carboxy-5,6,7,8-tetrahydropterin and triphosphate-forming) | H(+) + H2O + 7,8-dihydroneopterin 3'-triphosphate(4-) <=> 2 H(+) + 6-carboxy-5,6,7,8-tetrahydropterin + triphosphate(4-) + acetaldehyde | intracellular | 4.1.2.50 | HPV225_0952 | -

Genes: HPV225_0311, HPV225_1591, HPV225_1265, HPV225_0432, HPV225_1504, HPV225_0948, HPV225_0952, HPV225_0779, HPV225_0812, HPV225_0814, HPV225_0815, HPV225_0648, HPV225_1434